brassinolide biosynthesis I in an organism or community that the file does not name
Subsystem of Mada106 (Talon-Jost/SynCom), a genome-scale metabolic model of an organism or community that the file does not name. It holds 18 reactions and 1 gene.

1. 3beta-Hydroxyandrost-5-en-17-one:NAD+ 3-oxidoreductase/delta5-delta-4 isomerase (rxn01337_c0), EC 5.3.3.1
   NAD + DHA <=> H+ + NADH + Androstenedione  (cytosol)
   Genes: gnl_DSMZ_unitig_0_quiver_consensus_124192_122753

2. 3beta-Hydroxyandrost-5-en-17-one:NADP+ 3-oxidoreductase (rxn01339_c0), EC 5.3.3.1
   NADP + DHA <=> H+ + NADPH + Androstenedione  (cytosol)
   Genes: gnl_DSMZ_unitig_0_quiver_consensus_124192_122753

3. Pregnenolone:NAD+ 3-oxidoreductase (rxn01586_c0), EC 5.3.3.1
   NAD + Pregnenolone <=> H+ + NADH + Progesterone  (cytosol)
   Genes: gnl_DSMZ_unitig_0_quiver_consensus_124192_122753

4. Pregnenolone:NADP+ 3-oxidoreductase (rxn01587_c0), EC 5.3.3.1
   NADP + Pregnenolone <=> H+ + NADPH + Progesterone  (cytosol)
   Genes: gnl_DSMZ_unitig_0_quiver_consensus_124192_122753

5. Testosterone delta5-delat4-isomerase (rxn01809_c0), EC 5.3.3.1
   H+ + NADH + Testosterone <=> NAD + Androstenediol  (cytosol)
   Genes: gnl_DSMZ_unitig_0_quiver_consensus_124192_122753

6. Testosterone delta5-delat4-isomerase (rxn01810_c0), EC 5.3.3.1
   H+ + NADPH + Testosterone <=> NADP + Androstenediol  (cytosol)
   Genes: gnl_DSMZ_unitig_0_quiver_consensus_124192_122753

7. 3-Oxo-delta5-steroid delta5-delat4-isomerase (rxn01914_c0), EC 5.3.3.1
   3-Oxo-delta5-steroid <=> 3-Oxo-delta4-steroid  (cytosol)
   Genes: gnl_DSMZ_unitig_0_quiver_consensus_124192_122753

8. Cortisol delta5-delat4-isomerase (rxn02038_c0), EC 5.3.3.1
   H+ + NADH + Cortisol <=> NAD + 11beta,17alpha,21-Trihydroxypregnenolone  (cytosol)
   Genes: gnl_DSMZ_unitig_0_quiver_consensus_124192_122753

9. Cortisol delta5-delat4-isomerase (rxn02040_c0), EC 5.3.3.1
   H+ + NADPH + Cortisol <=> NADP + 11beta,17alpha,21-Trihydroxypregnenolone  (cytosol)
   Genes: gnl_DSMZ_unitig_0_quiver_consensus_124192_122753

10. 17alpha-Hydroxypregnenolone:NAD+ 3-oxidoreductase (rxn02385_c0), EC 5.3.3.1
   NAD + 17alpha-Hydroxypregnenolone <=> H+ + NADH + 17alpha-Hydroxyprogesterone  (cytosol)
   Genes: gnl_DSMZ_unitig_0_quiver_consensus_124192_122753

11. 17alpha-Hydroxypregnenolone:NADP+ 3-oxidoreductase (rxn02386_c0), EC 5.3.3.1
   NADP + 17alpha-Hydroxypregnenolone <=> H+ + NADPH + 17alpha-Hydroxyprogesterone  (cytosol)
   Genes: gnl_DSMZ_unitig_0_quiver_consensus_124192_122753

12. 21-Hydroxypregnenolone:NAD+ 3-oxidoreductase (rxn02905_c0), EC 5.3.3.1
   NAD + 21-Hydroxypregnenolone <=> H+ + NADH + DOC  (cytosol)
   Genes: gnl_DSMZ_unitig_0_quiver_consensus_124192_122753

13. 21-Hydroxypregnenolone:NADP+ 3-oxidoreductase (rxn02906_c0), EC 5.3.3.1
   NADP + 21-Hydroxypregnenolone <=> H+ + NADPH + DOC  (cytosol)
   Genes: gnl_DSMZ_unitig_0_quiver_consensus_124192_122753

14. 16alpha-Hydroxyandrost-4-ene-3,17-dione delta5-delat4-isomerase (rxn03198_c0), EC 5.3.3.1
   H+ + NADH + 4-Androsten-16alpha-ol-3,17-dione <=> NAD + 16alpha-Hydroxydehydroepiandrosterone  (cytosol)
   Genes: gnl_DSMZ_unitig_0_quiver_consensus_124192_122753

15. 16alpha-Hydroxyandrost-4-ene-3,17-dione delta5-delat4-isomerase (rxn03199_c0), EC 5.3.3.1
   H+ + NADPH + 4-Androsten-16alpha-ol-3,17-dione <=> NADP + 16alpha-Hydroxydehydroepiandrosterone  (cytosol)
   Genes: gnl_DSMZ_unitig_0_quiver_consensus_124192_122753

16. 11-Deoxycortisol delta5-delat4-isomerase (rxn03317_c0), EC 5.3.3.1
   H+ + NADH + Cortodoxone <=> NAD + 17alpha,21-Dihydroxypregnenolone  (cytosol)
   Genes: gnl_DSMZ_unitig_0_quiver_consensus_124192_122753

17. 11-Deoxycortisol delta5-delat4-isomerase (rxn03319_c0), EC 5.3.3.1
   H+ + NADPH + Cortodoxone <=> NADP + 17alpha,21-Dihydroxypregnenolone  (cytosol)
   Genes: gnl_DSMZ_unitig_0_quiver_consensus_124192_122753

18. Delta5-3-ketosteroid isomerase (rxn07271_c0), EC 5.3.3.1
   Campesterol <=> Campest-4-en-3beta-ol  (cytosol)
   Genes: gnl_DSMZ_unitig_0_quiver_consensus_124192_122753